AGORA2 Enterococcus faecium TX1330: Squalene and cholesterol synthesis
Organism: Enterococcus faecium TX1330
5 reactions and 5 genes.

- CoA + H+ + Hydroxymethylglutaryl-CoA ⇌ Acetoacetyl-CoA + Acetyl-CoA + H2O in the cytosol. Hydroxymethylglutaryl CoA synthase (EC 2.3.3.10), encoded by 525279.3.peg.913.
- ATP + (R)-mevalonate → (R)-5-phosphonatomevalonate(3-) + ADP + H+ in the cytosol. Mevalonate Kinase (ATP) Cytosol, encoded by 525279.3.peg.1251.
- (R)-5-phosphonatomevalonate(3-) + ATP → (R)-5-Diphosphomevalonate + ADP in the cytosol. Phosphomevalonate Kinase, Cytosol, encoded by 525279.3.peg.1249.
- (R)-5-Diphosphomevalonate + ATP → ADP + CO2 + Isopentenyl diphosphate + phosphate in the cytosol. Diphosphomevalonate Decarboxylase, Cytosol, encoded by 525279.3.peg.1250.
- Isopentenyl diphosphate ⇌ Dimethylallyl diphosphate in the cytosol. Isopentenyl-Diphosphate D-Isomerase (EC 5.3.3.2), encoded by 525279.3.peg.1248.